Marinobacter-adhaerens-HP15-LB (27410/course-materials): Inorganic Ion Transport and Metabolism
Organism: Marinobacter adhaerens HP15
37 reactions and 48 genes.
The model file names no subsystems; reactions are grouped by the subsystem or pathway that their identifiers have in BiGG, VMH, KEGG or MetaCyc, so a group may be only a fragment of its pathway.

- Arsenate + 2 Reduced glutathione → Arsenite + Oxidized glutathione + H2O in the cytosol. Arsenate reductase (EC 1.20.4.1), encoded by arsC.
- Calcium [cytosol] + Sodium [periplasm] ⇌ Sodium [cytosol] + Calcium [periplasm]. Calcium / sodium antiporter (1:1), encoded by KQ249_RS19195.
- H+ [cytosol] + 2 Chloride [periplasm] → 2 Chloride [cytosol] + H+ [periplasm]. Chloride transport out via proton antiport (2:1) (periplasm), encoded by KQ249_RS05820.
- 4 Cu+ + 4 H+ + O2 → 4 Cu2+ + 2 H2O in the periplasm. Cuprous Oxidase (Cu+1) (EC 1.16.3), encoded by KQ249_RS05000.
- Reduced FMN + Isethionic acid + O2 → FMN + Glycolaldehyde + H+ + H2O + Sulfite in the cytosol. FMNH2-dependent monooxygenase (EC 1.14.14.5), no gene assigned.
- ATP [cytosol] + H2O [cytosol] + Fe2+ [periplasm] → ADP [cytosol] + Fe2+ [cytosol] + H+ [cytosol] + Phosphate [cytosol]. Iron (II) transport via ABC system (periplasm), encoded by hflX.
- ATP [cytosol] + H2O [cytosol] + Fe(III)dicitrate [periplasm] → ADP [cytosol] + 2 Citrate [cytosol] + Fe3+ [cytosol] + H+ [cytosol] + Phosphate [cytosol]. Iron transport from ferric-dicitrate via ABC system (periplasm), encoded by KQ249_RS03025 or (KQ249_RS08335 and KQ249_RS08340 and fhuB).
- ATP [cytosol] + H2O [cytosol] + Fe-enterobactin [periplasm] → ADP [cytosol] + Fe-enterobactin [cytosol] + H+ [cytosol] + Phosphate [cytosol]. Fe-enterobactin transport via ABC system (periplasm) (EC 3.6.3.34), encoded by KQ249_RS19070.
- 2 Fe-enterobactin + Reduced riboflavin → 2 Enterochelin + 2 Fe2+ + 2 H+ + Riboflavin in the cytosol. Fe-enterobactin reduction (Fe(III)-unloading), no gene assigned.
- Enterochelin [periplasm] + H+ [periplasm] → H+ [cytosol] + Enterochelin [extracellular space]. Enterochelin transport (secretion periplasm), encoded by KQ249_RS06385.
- 4 Fe2+ + 4 H+ + O2 → 4 Fe3+ + 2 H2O in the periplasm. Ferroxidase (EC 1.16.3.1), encoded by KQ249_RS05000.
- ATP [cytosol] + H2O [cytosol] + Fe3+ [periplasm] → ADP [cytosol] + Fe3+ [cytosol] + H+ [cytosol] + Phosphate [cytosol]. Iron (III) transport via ABC system (periplasm to cytoplasm) (EC 3.6.3.30), encoded by WP_014578964.1 and KQ249_RS02500 and KQ249_RS02505.
- ATP [cytosol] + H2O [cytosol] + Magnesium [periplasm] → ADP [cytosol] + H+ [cytosol] + Magnesium [cytosol] + Phosphate [cytosol]. Magnesium (Mg+2) ABC transporter (ubtake, periplasm) (EC 3.6.3.2), encoded by KQ249_RS18170.
- ATP [cytosol] + H2O [cytosol] + Molybdate [periplasm] → ADP [cytosol] + H+ [cytosol] + Molybdate [cytosol] + Phosphate [cytosol]. Molybdate transport via ABC system (periplasm) (EC 3.6.3.29), encoded by modC or KQ249_RS10895 or KQ249_RS01205 or (cysT and KQ249_RS10895) or (modB and modA) or (modC and modA) or (cysT and cysP and KQ249_RS10895) or (cysT and cysW and KQ249_RS10895) or (modB and modC and modA) or (cysT and cysP and cysW and KQ249_RS10895).
- 2 Sodium [cytosol] + 3 H+ [periplasm] → 3 H+ [cytosol] + 2 Sodium [periplasm]. Sodium proton antiporter (H:NA is 1.5) (periplasm), encoded by nhaB.
- Sodium [cytosol] + H+ [periplasm] → H+ [cytosol] + Sodium [periplasm]. Sodium transport out via proton antiport (cytoplasm to periplasm), encoded by KQ249_RS05395 or KQ249_RS01135.
- Ammonium [periplasm] ⇌ Ammonium [cytosol]. Ammonia reversible transport (periplasm), spontaneous (no gene).
- O2 [periplasm] ⇌ O2 [cytosol]. O2 transport via diffusion (periplasm), spontaneous (no gene).
- ATP [cytosol] + H2O [cytosol] + Phosphate [periplasm] → ADP [cytosol] + H+ [cytosol] + 2 Phosphate [cytosol]. Phosphate transport via ABC system (uptake, periplasm) (EC 3.6.3.27), encoded by pstB or KQ249_RS00285.
- ATP [cytosol] + H2O [cytosol] + Salmochelin-S4-Fe-III [periplasm] → ADP [cytosol] + H+ [cytosol] + Phosphate [cytosol] + Salmochelin-S4-Fe-III [cytosol]. Salmochelin S4 Fe III transport via ABC system periplasm, encoded by KQ249_RS19070 or (gspE and gspG and KQ249_RS15920).
- Reduced riboflavin + 2 Salmochelin-S4-Fe-III → 2 Fe2+ + 2 H+ + Riboflavin + 2 Salmochelin-S4 in the cytosol. Salmochelin S4 Fe III reduction Fe III unloading, no gene assigned.
- H+ [periplasm] + Salmochelin-S4 [periplasm] → H+ [cytosol] + Salmochelin-S4 [extracellular space]. Salmochelin S4 transport secretion periplasm, no gene assigned.
- H+ [periplasm] + Sulfate [periplasm] → H+ [cytosol] + Sulfate [cytosol]. Sulfate transport in via proton symport (periplasm to cytoplasm), encoded by dauA.
- ATP [cytosol] + H2O [cytosol] + Sulfate [periplasm] → ADP [cytosol] + H+ [cytosol] + Phosphate [cytosol] + Sulfate [cytosol]. Sulfate transport via ABC system (periplasm) (EC 3.6.3.25), encoded by modC or KQ249_RS10895 or KQ249_RS19800 or (cysT and KQ249_RS10895) or (modC and modA) or (cysT and cysP and KQ249_RS10895) or (cysT and cysW and KQ249_RS10895) or (modB and modC and modA) or (cysT and cysP and cysW and KQ249_RS10895).
- ATP [cytosol] + H2O [cytosol] + Thiosulfate [periplasm] → ADP [cytosol] + H+ [cytosol] + Phosphate [cytosol] + Thiosulfate [cytosol]. Thiosulfate transport via ABC system (periplasm) (EC 3.6.3.25), encoded by KQ249_RS10895 or KQ249_RS19800 or (cysT and KQ249_RS10895) or (cysT and cysP and KQ249_RS10895) or (cysT and cysW and KQ249_RS10895) or (cysT and cysP and cysW and KQ249_RS10895).
- Cadmium [cytosol] + H+ [periplasm] → H+ [cytosol] + Cadmium [periplasm]. Cadmium (Cd+2) transport out via proton antiport (periplasm), encoded by KQ249_RS04915 or KQ249_RS18910.
- Cadmium [periplasm] → Cadmium [cytosol]. Cadmium (+2) transport in via permease (no H+), no gene assigned.
- ATP [cytosol] + H2O [cytosol] + Co2+ [periplasm] → ADP [cytosol] + Co2+ [cytosol] + H+ [cytosol] + Phosphate [cytosol]. Cobalt II transport via ABC system periplasm I, encoded by KQ249_RS12810.
- Co2+ [cytosol] + H+ [periplasm] → H+ [cytosol] + Co2+ [periplasm]. Cobalt (Co+2) transport out via proton antiport (periplasm), encoded by KQ249_RS04915 or KQ249_RS18910.
- H+ [periplasm] + Potassium [periplasm] → H+ [cytosol] + Potassium [cytosol]. Potassium transport in via proton symport (periplasm), encoded by WP_008176663.1 or WP_014579343.1 or (WP_008176663.1 and WP_169702211.1).
- Potassium [cytosol] + H+ [periplasm] → H+ [cytosol] + Potassium [periplasm]. Potassium transport out via proton antiport (periplasm), encoded by KQ249_RS12595 or KQ249_RS17855 or KQ249_RS20155 or KQ249_RS01135.
- Mn2+ [cytosol] + H+ [periplasm] → H+ [cytosol] + Mn2+ [periplasm]. Manganese (Mn+2) transport out via proton antiport (periplasm), encoded by KQ249_RS04915 or KQ249_RS18910.
- ATP [cytosol] + H2O [cytosol] + Mn2+ [periplasm] → ADP [cytosol] + H+ [cytosol] + Mn2+ [cytosol] + Phosphate [cytosol]. Manganese Mn2 transport via ABC system periplasm (EC 3.6.3.35), encoded by ettA.
- Nickel [cytosol] + H+ [periplasm] → H+ [cytosol] + Nickel [periplasm]. Nickle (Ni+2) transport out via proton antiport (periplasm), encoded by KQ249_RS04915 or KQ249_RS18910.
- ATP [cytosol] + H2O [cytosol] + Nickel [periplasm] → ADP [cytosol] + H+ [cytosol] + Nickel [cytosol] + Phosphate [cytosol]. Nickel transport via ABC system (uptake, periplasm) (EC 3.6.3.24), encoded by WP_014578063.1.
- Zinc [cytosol] + H+ [periplasm] → H+ [cytosol] + Zinc [periplasm]. Zinc (Zn+2) transport out via proton antiport (periplasm), encoded by KQ249_RS04915 or KQ249_RS18910.
- ATP [cytosol] + H2O [cytosol] + Zinc [periplasm] → ADP [cytosol] + H+ [cytosol] + Phosphate [cytosol] + Zinc [cytosol]. Zinc (Zn+2) transport via ABC system (periplasm) (EC 3.6.3.5), encoded by ettA or znuC or KQ249_RS19880 or (KQ249_RS15335 and znuC) or (znuB and KQ249_RS15335 and znuC).

Genes: arsC, KQ249_RS19195, KQ249_RS04915, KQ249_RS18910, KQ249_RS05820, KQ249_RS12810, KQ249_RS05000, hflX, WP_014578964.1, KQ249_RS02500, KQ249_RS02505, KQ249_RS03025, KQ249_RS08335, KQ249_RS08340, fhuB, KQ249_RS19070, KQ249_RS06385, WP_008176663.1, WP_014579343.1, WP_169702211.1, KQ249_RS12595, KQ249_RS17855, KQ249_RS20155, KQ249_RS01135, KQ249_RS18170, ettA, modC, KQ249_RS10895, KQ249_RS01205, cysT, modB, modA, cysP, cysW, nhaB, KQ249_RS05395, WP_014578063.1, pstB, KQ249_RS00285, gspE, gspG, KQ249_RS15920, dauA, KQ249_RS19800, znuC, KQ249_RS19880, KQ249_RS15335, znuB